folate polyglutamylation in an organism or community that the file does not name
Subsystem of bin_219 (David-Lee86/min-com-choc), a genome-scale metabolic model of an organism or community that the file does not name. It holds 5 reactions and 1 gene.

1. 5,10-Methylenetetrahydrofolate:glycine hydroxymethyltransferase (GLYOHMETRANS-RXN)
   L-serine + a tetrahydrofolate ⇌ glycine + a 5,10-methylenetetrahydrofolate + H2O  (cytosol)

2. RXN0-2921
   a 5,10-methylenetetrahydrofolate + L-glutamate + ATP → a 5,10-methylenetetrahydrofolate + ADP + phosphate  (cytosol)
   Genes: bin_219_contig47_94624_95601_-

3. FPGS (FOLYLPOLYGLUTAMATESYNTH-RXN)
   a tetrahydrofolate + L-glutamate + ATP → a tetrahydrofolate + ADP + phosphate  (cytosol)
   Genes: bin_219_contig47_94624_95601_-

4. Formate:tetrahydrofolate ligase (ADP-forming) (FORMATETHFLIG-RXN)
   a tetrahydrofolate + ATP + formate → an N10-formyltetrahydrofolate + ADP + phosphate  (cytosol)

5. FORMYLTHFGLUSYNTH-RXN
   an N10-formyltetrahydrofolate + L-glutamate + ATP → an N10-formyltetrahydrofolate + ADP + phosphate  (cytosol)
   Genes: bin_219_contig47_94624_95601_-